Lactobacillus johnsonii strain 117d (Tjmoutinho/Lactobacillus): Reactions with no subsystem (part 2 of 2)
Organism: Lactobacillus johnsonii
246 reactions and 175 genes.

- L-Lactate + Ubiquinone-8 → Pyruvate + Ubiquinol-8 in the cytosol. lactate oxidation (EC 1.1.2.3), encoded by 33959_._334_._peg_._1536 or 33959_._334_._peg_._1850 or 33959_._334_._peg_._678 or 33959_._334_._peg_._835.
- TPP + ALCTT ⇌ Pyruvate + 2-Hydroxyethyl-ThPP in the cytosol. 2-Acetolactate pyruvate-lyase (carboxylating) (EC 2.2.1.6), encoded by 33959_._334_._peg_._1119.
- H2O + H+ + Biuret ⇌ CO2 + NH3 + Urea in the cytosol. Biuret amidohydrolase (EC 3.5.1.84), encoded by 33959_._334_._peg_._1530 or 33959_._334_._peg_._910.
- ATP + NH3 + Undecaprenyl-diphospho-N-acetylmuramoyl-(N-acetylglucosamine)-L-alanyl-D-glutamyl-L-lysyl-D-alanyl-D-alanine → ADP + Phosphate + H+ + Undecaprenyl-diphospho-N-acetylmuramoyl-(N-acetylglucosamine)-L-alanyl-D-glutaminyl-L-lysyl-D-alanyl-D-alanine in the cytosol. Undecaprenyl-diphospho-N-acetylmuramoyl-(N-acetylglucosamine)- (EC 6.3.1.2), encoded by 33959_._334_._peg_._508.
- H+ + dATP + GMP ⇌ GDP + dADP in the cytosol. guanylate kinase (GMP:dATP), encoded by 33959_._334_._peg_._1707.
- NAD + 5beta-Cholestane-3alpha,7alpha,26-triol ⇌ NADH + H+ + 3alpha,7alpha-Dihydroxy-5beta-cholestan-26-al in the cytosol. rxn03282 (EC 1.1.1.1), encoded by 33959_._334_._peg_._381.
- H2O + Brachiose → 2 D-Glucose in the cytosol. Isomaltose 6-alpha-D-glucanohydrolase (EC 3.2.1.10), encoded by 33959_._334_._peg_._740.
- → RNA transcription in the cytosol. RNA transcription, encoded by 33959_._334_._peg_._1232 and 33959_._334_._peg_._1507 and 33959_._334_._peg_._1685 and 33959_._334_._peg_._181 and 33959_._334_._peg_._182 and 33959_._334_._peg_._631 and 33959_._334_._peg_._663 and 33959_._334_._peg_._664 and 33959_._334_._peg_._801.
- CTP + 1,2-didodecanoyl-sn-glycerol 3-phosphate ⇌ PPi + H+ + CDP-1,2-didodecanoylglycerol in the cytosol. CDP-diacylglycerol synthetase (n-C12:0) (EC 2.7.7.41), encoded by 33959_._334_._peg_._1227.
- alpha-D-Hexose 1-phosphate ⇌ alpha-D-Hexose 6-phosphate in the cytosol. alpha-D-Hexose 1-phosphate 1,6-phosphomutase (EC 5.4.2.2), encoded by 33959_._334_._peg_._737.
- NAD + Formaldehyde + Mycothiol ⇌ NADH + H+ + S-Formylmycothiol in the cytosol. formaldehyde:NAD+ oxidoreductase (mycothiol-formylating) (EC 1.2.1.-, 1.2.1.66), encoded by 33959_._334_._peg_._1095.
- H2O + Ala-Leu → L-Alanine + L-Leucine in the cytosol. aminopeptidase (EC 3.4.13.18), encoded by 33959_._334_._peg_._1771 or 33959_._334_._peg_._1718.
- 24 CDPglycerol + Diglucosyl-1,2 diisotetradecanoylglycerol ⇌ 24 CMP + 24 H+ + Isotetradecanoyllipoteichoic acid (n=24), linked, unsubstituted in the cytosol. isotetradecanoyl-lipoteichoic acid synthesis (n=24), linked, unsubstituted (EC 2.7.8.12), encoded by 33959_._334_._peg_._1862.
- 24 ATP + 24 D-Alanine + Isotetradecanoyllipoteichoic acid (n=24), linked, unsubstituted → 24 PPi + 24 AMP + 48 H+ + Isotetradecanoyllipoteichoic acid (n=24), linked, D-alanine substituted in the cytosol. isotetradecanoyl-lipoteichoic acid synthesis (n=24), unlinked, D-alanine substituted, encoded by 33959_._334_._peg_._1588.
- 24 UDP-glucose + Isotetradecanoyllipoteichoic acid (n=24), linked, unsubstituted ⇌ 24 UDP + Isotetradecanoyllipoteichoic acid (n=24), linked, glucose substituted in the cytosol. isotetradecanoyl-lipoteichoic acid synthesis (n=24), linked, glucose substituted (EC 2.4.1.52), encoded by 33959_._334_._peg_._1856.
- NAD + Secondary alcohol ⇌ NADH + H+ + Ketone in the cytosol. Secondary_alcohol:NAD+ oxidoreductase (EC 1.1.1.1), encoded by 33959_._334_._peg_._381.
- → Protein biosynthesis in the cytosol. Protein biosynthesis, encoded by (33959_._334_._peg_._1655 or 33959_._334_._peg_._515) and 33959_._334_._peg_._1075 and 33959_._334_._peg_._1082 and 33959_._334_._peg_._1176 and 33959_._334_._peg_._1210 and 33959_._334_._peg_._1222 and 33959_._334_._peg_._1441 and 33959_._334_._peg_._1494 and 33959_._334_._peg_._1497 and 33959_._334_._peg_._1499 and 33959_._334_._peg_._1506 and 33959_._334_._peg_._1647 and 33959_._334_._peg_._1651 and 33959_._334_._peg_._1664 and 33959_._334_._peg_._1665 and 33959_._334_._peg_._1679 and 33959_._334_._peg_._1697 and 33959_._334_._peg_._1704 and 33959_._334_._peg_._1719 and 33959_._334_._peg_._1720 and 33959_._334_._peg_._1830 and 33959_._334_._peg_._1871 and 33959_._334_._peg_._1872 and 33959_._334_._peg_._1873 and 33959_._334_._peg_._300 and 33959_._334_._peg_._520 and 33959_._334_._peg_._521 and 33959_._334_._peg_._536 and 33959_._334_._peg_._537 and 33959_._334_._peg_._542 and 33959_._334_._peg_._624 and 33959_._334_._peg_._625 and 33959_._334_._peg_._630 and 33959_._334_._peg_._632 and 33959_._334_._peg_._633 and 33959_._334_._peg_._634 and 33959_._334_._peg_._638 and 33959_._334_._peg_._639 and 33959_._334_._peg_._640 and 33959_._334_._peg_._641 and 33959_._334_._peg_._642 and 33959_._334_._peg_._643 and 33959_._334_._peg_._644 and 33959_._334_._peg_._645 and 33959_._334_._peg_._646 and 33959_._334_._peg_._647 and 33959_._334_._peg_._648 and 33959_._334_._peg_._649 and 33959_._334_._peg_._650 and 33959_._334_._peg_._651 and 33959_._334_._peg_._652 and 33959_._334_._peg_._653 and 33959_._334_._peg_._654 and 33959_._334_._peg_._655 and 33959_._334_._peg_._656 and 33959_._334_._peg_._657 and 33959_._334_._peg_._658 and 33959_._334_._peg_._660 and 33959_._334_._peg_._661 and 33959_._334_._peg_._666 and 33959_._334_._peg_._672 and 33959_._334_._peg_._684 and 33959_._334_._peg_._749 and 33959_._334_._peg_._753 and 33959_._334_._peg_._80 and 33959_._334_._peg_._803 and 33959_._334_._peg_._804 and 33959_._334_._peg_._810 and 33959_._334_._peg_._821 and 33959_._334_._peg_._822 and 33959_._334_._peg_._898 and 33959_._334_._peg_._899 and 33959_._334_._peg_._924 and 33959_._334_._peg_._947 and 33959_._334_._peg_._955.
- CTP + 1,2-dihexadec-9-enoyl-sn-glycerol 3-phosphate ⇌ PPi + H+ + CDP-1,2-dihexadec-9-enoylglycerol in the cytosol. CDP-diacylglycerol synthetase (n-C16:1) (EC 2.7.7.41), encoded by 33959_._334_._peg_._1227.
- CTP + 1,2-dianteisopentadecanoyl-sn-glycerol 3-phosphate ⇌ PPi + H+ + CDP-1,2-dianteisopentadecanoylglycerol in the cytosol. anteisopentadecanoyl-phosphatidate cytidylyltransferase (EC 2.7.7.41), encoded by 33959_._334_._peg_._1227.
- 5 H2O + Dextrin → 6 D-Glucose in the cytosol. Maltodextrin glucosidase (dextrin), encoded by 33959_._334_._peg_._740.
- UDP-glucosamine ⇌ UDP-galactosamine in the cytosol. UDPglucosamine 4-epimerase (EC 5.1.3.16), encoded by 33959_._334_._peg_._1838 or 33959_._334_._peg_._453.
- H2O + Arbutin-6P ⇌ D-glucose-6-phosphate + Quinol in the cytosol. Arbutin 6-phosphate glucohydrolase (EC 3.2.1.86), encoded by 33959_._334_._peg_._1201 or 33959_._334_._peg_._1343 or 33959_._334_._peg_._309 or 33959_._334_._peg_._314 or 33959_._334_._peg_._321.
- H2O + Salicin-6P → D-glucose-6-phosphate + Saligenin in the cytosol. 6-phospho-beta-glucosidase, encoded by 33959_._334_._peg_._1201 or 33959_._334_._peg_._1343 or 33959_._334_._peg_._309 or 33959_._334_._peg_._314 or 33959_._334_._peg_._321.
- H2O + 5-Hydroxyisourate → CO2 + H+ + (R)-Allantoin in the cytosol. rxn04132, no gene assigned.
- L-Lactate + Menaquinone 8 → Pyruvate + Menaquinol 8 in the cytosol. L-Lactate dehydrogenase (menaquinone) (EC 1.1.2.3), encoded by 33959_._334_._peg_._1536 or 33959_._334_._peg_._1850 or 33959_._334_._peg_._678 or 33959_._334_._peg_._835.
- 24 CDPglycerol + Diglucosyl-1,2 dianteisopentadecanoylglycerol ⇌ 24 CMP + 24 H+ + Anteisopentadecanoyllipoteichoic acid (n=24), linked, unsubstituted in the cytosol. anteisopentadecanoyl-lipoteichoic acid synthesis (n=24), linked, unsubstituted (EC 2.7.8.12), encoded by 33959_._334_._peg_._1862.
- 24 UDP-glucose + Anteisopentadecanoyllipoteichoic acid (n=24), linked, unsubstituted ⇌ 24 UDP + Anteisopentadecanoyllipoteichoic acid (n=24), linked, glucose substituted in the cytosol. anteisopentadecanoyl-lipoteichoic acid synthesis (n=24), linked, glucose substituted (EC 2.4.1.52), encoded by 33959_._334_._peg_._1856.
- 24 ATP + 24 D-Alanine + Anteisopentadecanoyllipoteichoic acid (n=24), linked, unsubstituted → 24 PPi + 24 AMP + 47 H+ + Anteisopentadecanoyllipoteichoic acid (n=24), linked, D-alanine substituted in the cytosol. anteisopentadecanoyl-lipoteichoic acid synthesis (n=24), unlinked, D-alanine substituted, encoded by 33959_._334_._peg_._1588.
- ATP + Protein histidine ⇌ ADP + H+ + Protein N-pros-phosphohistidine in the cytosol. ATP:protein-L-histidine N(pi)-phosphotransferase (EC 2.7.13.1), encoded by 33959_._334_._peg_._327 or 33959_._334_._peg_._394.
- CTP + 1,2-dioctadec-11-enoyl-sn-glycerol 3-phosphate ⇌ PPi + H+ + CDP-1,2-dioctadec-11-enoylglycerol in the cytosol. CDP-diacylglycerol synthetase (n-C18:1) (EC 2.7.7.41), encoded by 33959_._334_._peg_._1227.
- CMP-N-acetylneuraminate + GM2 ⇌ CMP + H+ + GD2 in the cytosol. rxn06750 (EC 2.4.99.8), encoded by 33959_._334_._peg_._1711.
- CTP + 1,2-dihexadecanoyl-sn-glycerol 3-phosphate ⇌ PPi + H+ + CDP-1,2-dihexadecanoylglycerol in the cytosol. CDP-diacylglycerol synthetase (n-C16:0) (EC 2.7.7.41), encoded by 33959_._334_._peg_._1227.
- Isopentenyldiphosphate + pendp → PPi + H+ + all-trans-Hexaprenyl diphosphate in the cytosol. PPTT (EC 2.5.1.-, 2.5.1.33), encoded by 33959_._334_._peg_._1656.
- Isopentenyldiphosphate + all-trans-Hexaprenyl diphosphate → PPi + H+ + all-trans-Heptaprenyl diphosphate in the cytosol. trans-hexaprenyltranstransferase (EC 2.5.1.-, 2.5.1.30), encoded by 33959_._334_._peg_._1656.
- Isopentenyldiphosphate + all-trans-Heptaprenyl diphosphate → PPi + H+ + Farnesylfarnesylgeraniol in the cytosol. rxn12008 (EC 2.5.1.-), no gene assigned.
- Protein serine ⇌ [Protein]-D-serine in the cytosol. [Protein]-L-serine epimerase (EC 5.1.1.16), encoded by 33959_._334_._peg_._325.
- ADP + ribose-5-phosphate ⇌ Phosphate + ADPribose in the cytosol. ADP:D-ribose-5-phosphate adenylyltransferase (EC 2.7.7.35), encoded by 33959_._334_._peg_._1854.
- 24 CDPglycerol + Diglucosyl-1,2 diisopentadecanoylglycerol ⇌ 24 CMP + 24 H+ + Isopentadecanoyllipoteichoic acid (n=24), linked, unsubstituted in the cytosol. isopentadecanoyl-lipoteichoic acid synthesis (n=24), linked, unsubstituted (EC 2.7.8.12), encoded by 33959_._334_._peg_._1862.
- 24 UDP-glucose + Isopentadecanoyllipoteichoic acid (n=24), linked, unsubstituted ⇌ 24 UDP + Isopentadecanoyllipoteichoic acid (n=24), linked, glucose substituted in the cytosol. isopentadecanoyl-lipoteichoic acid synthesis (n=24), linked, glucose substituted (EC 2.4.1.52), encoded by 33959_._334_._peg_._1856.
- 24 ATP + 24 D-Alanine + Isopentadecanoyllipoteichoic acid (n=24), linked, unsubstituted → 24 PPi + 24 AMP + 48 H+ + Isopentadecanoyllipoteichoic acid (n=24), linked, D-alanine substituted in the cytosol. isopentadecanoyl-lipoteichoic acid synthesis (n=24), unlinked, D-alanine substituted, encoded by 33959_._334_._peg_._1588.
- CMP-N-acetylneuraminate + alpha-N-Acetylneuraminyl-2,3-beta-D-galactosyl-R ⇌ CMP + H+ + alpha-N-Acetylneuraminyl-2,8-alpha-N-acetylneuraminyl-2,3-beta-D- galactosyl-R in the cytosol. CMP-N-acetylneuraminate:alpha-N-acetylneuraminyl-2,3-beta-D-galactoside alpha-2,8-N-acetylneuraminyltransferase (EC 2.4.99.8), encoded by 33959_._334_._peg_._1711.
- 3-Lysolecithin ⇌ 2-Lysolecithin in the cytosol. Lysolecithin 2,3-acylmutase (EC 5.4.1.1), encoded by 33959_._334_._peg_._412.
- CTP + 1,2-diisopentadecanoyl-sn-glycerol 3-phosphate ⇌ PPi + H+ + CDP-1,2-diisopentadecanoylglycerol in the cytosol. isopentadecanoyl-phosphatidate cytidylyltransferase (EC 2.7.7.41), encoded by 33959_._334_._peg_._1227.
- NAD + Dihydrolipoamide ⇌ NADH + H+ + Lipoamide in the cytosol. Dihydrolipoamide:NAD+ oxidoreductase (EC 1.8.1.4), encoded by 33959_._334_._peg_._1841.
- H2O + cellobiose 6-phoshate → D-Glucose + D-glucose-6-phosphate in the cytosol. 6-phospho-beta-D-glucosyl-(1->4)-D-glucose 6-phosphoglucohydrolase (EC 3.2.1.86), encoded by (33959_._334_._peg_._1201 or 33959_._334_._peg_._1343 or 33959_._334_._peg_._309 or 33959_._334_._peg_._314 or 33959_._334_._peg_._321) or (33959_._334_._peg_._1201 or 33959_._334_._peg_._1343 or 33959_._334_._peg_._309 or 33959_._334_._peg_._314 or 33959_._334_._peg_._321).
- 24 CDPglycerol + Diglucosyl-1,2 dimyristoylglycerol ⇌ 24 CMP + 24 H+ + Myristoyllipoteichoic acid (n=24), linked, unsubstituted in the cytosol. myristoyl-lipoteichoic acid synthesis (n=24), linked, unsubstituted (EC 2.7.8.12), encoded by 33959_._334_._peg_._1862.
- 24 ATP + 24 D-Alanine + Myristoyllipoteichoic acid (n=24), linked, unsubstituted → 24 PPi + 24 AMP + 50 H+ + Myristoyllipoteichoic acid (n=24), linked, D-alanine substituted in the cytosol. myristoyl-lipoteichoic acid synthesis (n=24), unlinked, D-alanine substituted, encoded by 33959_._334_._peg_._1588.
- 24 UDP-glucose + Myristoyllipoteichoic acid (n=24), linked, unsubstituted ⇌ 24 UDP + Myristoyllipoteichoic acid (n=24), linked, glucose substituted in the cytosol. myristoyl-lipoteichoic acid synthesis (n=24), linked, glucose substituted (EC 2.4.1.52), encoded by 33959_._334_._peg_._1856.
- ATP + NH3 + Undecaprenyl-diphospho-N-acetylmuramoyl--N-acetylglucosamine-L-ala-D-glu-meso-2-6-diaminopimeloyl-D-ala-D-ala → ADP + Phosphate + H+ + Undecaprenyl-diphospho-N-acetylmuramoyl-(N-acetylglucosamine)-L-alanyl-D-glutaminyl-meso-2,6-diaminopimeloyl-D-alanyl-D-alanine in the cytosol. Undecaprenyl-diphospho-N-acetylmuramoyl-(N-acetylglucosamine)- (EC 6.3.1.2), encoded by 33959_._334_._peg_._508.
- 45 CDPglycerol + N-Acetyl-beta-D-mannosaminyl-1,4-N-acetyl-D- glucosaminyldiphosphoundecaprenol ⇌ 45 CMP + 45 H+ + Prenol-45n teichoic acid in the cytosol. CDP-glycerol:poly(glycerophosphate) glycerophosphotransferase (EC 2.7.8.12), encoded by 33959_._334_._peg_._1862 and 33959_._334_._peg_._1862.
- 45 UDP-glucose + Prenol-45n teichoic acid ⇌ 45 UDP + Prenol-45n teichoic acid-glucose substituted in the cytosol. Poly(glycerol-phosphate) alpha-glucosyltransferase (EC 2.4.1.52), encoded by 33959_._334_._peg_._1856.
- 45 ATP + 45 D-Alanine + Prenol-45n teichoic acid → 45 PPi + 45 AMP + 90 H+ + Prenol-45n teichoic acid-alanine substituted in the cytosol. D-alanine-poly(phosphoribitol) ligase (EC 6.1.1.13), encoded by 33959_._334_._peg_._1585 and 33959_._334_._peg_._1586 and 33959_._334_._peg_._1588.
- AMP + Triphosphate ⇌ ADP + PPi in the cytosol. adenylate kinase (Inorganic triphosphate), encoded by 33959_._334_._peg_._636.
- H2O + 5-Hydroxyisourate → CO2 + H+ + Allantoin in the cytosol. rxn04133, no gene assigned.
- 24 CDPglycerol + Diglucosyl-1,2 dipalmitoylglycerol ⇌ 24 CMP + 24 H+ + Palmitoyllipoteichoic acid (n=24), linked, unsubstituted in the cytosol. palmitoyl-lipoteichoic acid synthesis (n=24), linked, unsubstituted (EC 2.7.8.12), encoded by 33959_._334_._peg_._1862.
- 24 UDP-glucose + Palmitoyllipoteichoic acid (n=24), linked, unsubstituted ⇌ 24 UDP + Palmitoyllipoteichoic acid (n=24), linked, glucose substituted in the cytosol. palmitoyl-lipoteichoic acid synthesis (n=24), linked, glucose substituted (EC 2.4.1.52), encoded by 33959_._334_._peg_._1856.
- 24 ATP + 24 D-Alanine + Palmitoyllipoteichoic acid (n=24), linked, unsubstituted → 24 PPi + 24 AMP + 48 H+ + Palmitoyllipoteichoic acid (n=24), linked, D-alanine substituted in the cytosol. palmitoyl-lipoteichoic acid synthesis (n=24), unlinked, D-alanine substituted, encoded by 33959_._334_._peg_._1588.
- H2O2 + trdrd → 2 H2O + trdox in the cytosol. hydrogen peroxide reductase (thioredoxin) (EC 1.11.1.-), encoded by Thioredoxin.
- CTP + 1,2-ditetradecanoyl-sn-glycerol 3-phosphate ⇌ PPi + H+ + CDP-1,2-ditetradecanoylglycerol in the cytosol. CDP-diacylglycerol synthetase (n-C14:0) (EC 2.7.7.41), encoded by 33959_._334_._peg_._1227.
- H2O + 30 UDP-glucose + 30 UDP-N-acetyl-D-galactosamine → 30 UDP + 30 H+ + 30 UMP + tcam in the cytosol. TECA4S, no gene assigned.
- H+ + Glycerophosphoethanolamine + ocdca → H2O + 2-Acyl-sn-glycero-3-phosphoethanolamine (n-C18:0) in the cytosol. Lysophospholipase L2 (2-acylglycerophosphoethanolamine, n-C18:0) (EC 3.1.1.5), no gene assigned.
- H+ + ocdca + 2-Acyl-sn-glycero-3-phosphoethanolamine (n-C18:0) → H2O + phosphatidylethanolamine dioctadecanoyl in the cytosol. Phospholipase A1 (phosphatidylethanolamine, n-C18:0) (periplasm) (EC 3.1.1.32), no gene assigned.
- H+ + ocdca + Glycerophosphoglycerol → H2O + 1-Acyl-sn-glycero-3-phosphoglycerol octadecanoyl in the cytosol. Lysophospholipase L1 (2-acylglycerophosphoglycerol, n-C18:0) (periplasm) (EC 3.1.1.5), no gene assigned.
- H+ + ocdca + 1-Acyl-sn-glycero-3-phosphoglycerol octadecanoyl → H2O + Phosphatidylglycerol dioctadecanoyl in the cytosol. Phospholipase A2 (phosphatidylglycerol, n-C18:0) (periplasm) (EC 3.1.1.4), no gene assigned.
- 2 Phosphatidylglycerol dioctadecanoyl → Glycerol + Stearoylcardiolipin (B. subtilis) in the cytosol. stearoyl-cardiolipin synthase, no gene assigned.
- O2 + 2 2-Octaprenylphenol → 2 2-Octaprenyl-6-hydroxyphenol in the cytosol. 2-octaprenylphenol hydroxylase, no gene assigned.
- O2 + 2-Octaprenyl-6-methoxyphenol → H2O + 2-Octaprenyl-6-methoxy-1,4-benzoquinone in the cytosol. 2-octaprenyl-6-methoxyphenol hydroxylase, no gene assigned.
- H2O + Adenosine 3-5-bisphosphate → Phosphate + AMP in the cytosol. Adenosine 3',5'-bisphosphate 3'-phosphohydrolase (EC 3.1.3.7), no gene assigned.
- S-Adenosyl-L-methionine + Phospholipid olefinic fatty acid ⇌ S-Adenosyl-homocysteine + H+ + Phospholipid methylene fatty acid in the cytosol. S-Adenosyl-L-methionine:unsaturated-phospholipid methyltransferase (methenylating) (EC 2.1.1.16), encoded by 33959_._334_._peg_._169.
- S-Adenosyl-homocysteine + H+ + Menaquinone 7 → S-Adenosyl-L-methionine + 2dmmq7 in the cytosol. S-adenosylmethione:2-demthylmenaquinone methyltransferase (menaquinone 7), no gene assigned.
- NADH + CO2 + PPi + H+ + 2dmmq7 → NAD + 1-4-Dihydroxy-2-naphthoate + all-trans-Heptaprenyl diphosphate in the cytosol. 1,4-dihydroxy-2-naphthoate octaprenyltransferase, no gene assigned.
- NADH + H+ + 6-methyl-trans-oct-2-enoyl-ACP → NAD + 6-methyl-octanoyl-ACP in the cytosol. 6-methyl-trans-oct-2-enoyl-ACP:NAD+ oxidoreductase (A-specific) (EC 1.3.1.0), no gene assigned.
- Malonyl-acyl-carrierprotein- + 6-methyl-octanoyl-ACP → CO2 + ACP + 8-methyl-3-oxo-decanoyl-ACP in the cytosol. 6-methyl-octanoyl-ACP:malonyl-[acyl-carrier-protein] C-acyltransferase (decarboxylating) (EC 2.3.1.0), no gene assigned.
- 2-Methylbutyryl-CoA + ACP → CoA + H+ + 2-methylbutyryl-ACP in the cytosol. 2-methylbutanoyl-CoA:[acyl-carrier-protein] transferase (EC 2.3.1.0), no gene assigned.
- Malonyl-acyl-carrierprotein- + 2-methylbutyryl-ACP → CO2 + ACP + 4-methyl-3-oxo-hexanoyl-ACP in the cytosol. 4-methyl-3-oxo-hexanoyl-ACP:malonyl-[acyl-carrier-protein] C-acyltransferase (decarboxylating) (EC 2.3.1.0), no gene assigned.
- 8 H2O + 16 NADP + 7 CO2 + 7 ACP + Octadecanoyl-ACP → 16 NADPH + 15 H+ + Acetoacetyl-ACP + 7 Malonyl-acyl-carrierprotein- in the cytosol. Fatty acid biosynthesis (n-C18:0), no gene assigned.
- Malonyl-acyl-carrierprotein- + 12-methyl-tetra-decanoyl-ACP → CO2 + ACP + 14-methyl-3-oxo-hexa-decanoyl-ACP in the cytosol. 12-methyl-tetra-decanoyl-ACP:malonyl-[acyl-carrier-protein] C-acyltransferase (decarboxylating) (EC 2.3.1.0), no gene assigned.
- Isovaleryl-CoA + ACP → CoA + H+ + isovaleryl-ACP in the cytosol. 3-methylbutanoyl-CoA:[acyl-carrier-protein] transferase (EC 2.3.1.0), no gene assigned.
- Malonyl-acyl-carrierprotein- + isovaleryl-ACP → CO2 + ACP + 5-methyl-3-oxo-hexanoyl-ACP in the cytosol. 3-methylbutanoyl-ACP:malonyl-[acyl-carrier-protein] C-acyltransferase (decarboxylating) (EC 2.3.1.0), no gene assigned.
- NADPH + H+ + 5-methyl-3-oxo-hexanoyl-ACP → NADP + 5-methyl-3-hydroxy-hexanoyl-ACP in the cytosol. 5-methyl-3-oxo-hexanoyl-ACP:NADP+ oxidoreductase (EC 1.1.1.0), no gene assigned.
- 5-methyl-3-hydroxy-hexanoyl-ACP → H2O + 5-methyl-trans-hex-2-enoyl-ACP in the cytosol. 5-methyl-3-hydroxy-hexanoyl-ACP hydro-lyase (EC 4.2.1.0), no gene assigned.
- NADH + H+ + 5-methyl-trans-hex-2-enoyl-ACP → NAD + 5-methyl-hexanoyl-ACP in the cytosol. 5-methyl-trans-hex-2-enoyl-ACP:NAD+ oxidoreductase (A-specific) (EC 1.3.1.0), no gene assigned.
- Malonyl-acyl-carrierprotein- + 5-methyl-hexanoyl-ACP → CO2 + ACP + 7-methyl-3-oxo-octanoyl-ACP in the cytosol. 5-methyl-hexanoyl-ACP:malonyl-[acyl-carrier-protein] C-acyltransferase (decarboxylating) (EC 2.3.1.0), no gene assigned.
- NADPH + H+ + 7-methyl-3-oxo-octanoyl-ACP → NADP + 7-methyl-3-hydroxy-octanoyl-ACP in the cytosol. 7-methyl-3-oxo-octanoyl-ACP:NADP+ oxidoreductase (EC 1.1.1.0), no gene assigned.
- 7-methyl-3-hydroxy-octanoyl-ACP → H2O + 7-methyl-trans-oct-2-enoyl-ACP in the cytosol. 7-methyl-3-hydroxy-octanoyl-ACP hydro-lyase (EC 4.2.1.0), no gene assigned.
- NADH + H+ + 7-methyl-trans-oct-2-enoyl-ACP → NAD + 7-methyl-octanoyl-ACP in the cytosol. 7-methyl-trans-oct-2-enoyl-ACP:NAD+ oxidoreductase (A-specific) (EC 1.3.1.0), no gene assigned.
- Malonyl-acyl-carrierprotein- + 7-methyl-octanoyl-ACP → CO2 + ACP + 9-methyl-3-oxo-decanoyl-ACP in the cytosol. 7-methyl-octanoyl-ACP:malonyl-[acyl-carrier-protein] C-acyltransferase (decarboxylating) (EC 2.3.1.0), no gene assigned.
- NADPH + H+ + 9-methyl-3-oxo-decanoyl-ACP → NADP + 9-methyl-3-hydroxy-decanoyl-ACP in the cytosol. 9-methyl-3-oxo-decanoyl-ACP:NADP+ oxidoreductase (EC 1.1.1.0), no gene assigned.
- 9-methyl-3-hydroxy-decanoyl-ACP → H2O + 9-methyl-trans-dec-2-enoyl-ACP in the cytosol. 9-methyl-3-hydroxy-decanoyl-ACP hydro-lyase (EC 4.2.1.0), no gene assigned.
- NADH + H+ + 9-methyl-trans-dec-2-enoyl-ACP → NAD + 9-methyl-decanoyl-ACP in the cytosol. 9-methyl-trans-dec-2-enoyl-ACP:NAD+ oxidoreductase (A-specific) (EC 1.3.1.0), no gene assigned.
- Malonyl-acyl-carrierprotein- + 9-methyl-decanoyl-ACP → CO2 + ACP + 11-methyl-3-oxo-dodecanoyl-ACP in the cytosol. 9-methyl-decanoyl-ACP:malonyl-[acyl-carrier-protein] C-acyltransferase (decarboxylating) (EC 2.3.1.0), no gene assigned.
- NADPH + H+ + 11-methyl-3-oxo-dodecanoyl-ACP → NADP + 11-methyl-3-hydroxy-dodecanoyl-ACP in the cytosol. 11-methyl-3-oxo-dodecanoyl-ACP:NADP+ oxidoreductase (EC 1.1.1.0), no gene assigned.
- 11-methyl-3-hydroxy-dodecanoyl-ACP → H2O + 11-methyl-trans-dodec-2-enoyl-ACP in the cytosol. 11-methyl-3-hydroxy-dodecanoyl-ACP hydro-lyase (EC 4.2.1.0), no gene assigned.
- NADH + H+ + 11-methyl-trans-dodec-2-enoyl-ACP → NAD + 11-methyl-dodecanoyl-ACP in the cytosol. 11-methyl-trans-dodec-2-enoyl-ACP:NAD+ oxidoreductase (A-specific) (EC 1.3.1.0), no gene assigned.
- Malonyl-acyl-carrierprotein- + 11-methyl-dodecanoyl-ACP → CO2 + ACP + 13-methyl-3-oxo-tetra-decanoyl-ACP in the cytosol. 11-methyl-dodecanoyl-ACP:malonyl-[acyl-carrier-protein] C-acyltransferase (decarboxylating) (EC 2.3.1.0), no gene assigned.
- NADPH + H+ + 13-methyl-3-oxo-tetra-decanoyl-ACP → NADP + 13-methyl-3-hydroxy-tetra-decanoyl-ACP in the cytosol. 13-methyl-3-oxo-tetra-decanoyl-ACP:NADP+ oxidoreductase (EC 1.1.1.0), no gene assigned.
- 13-methyl-3-hydroxy-tetra-decanoyl-ACP → H2O + 13-methyl-trans-tetra-dec-2-enoyl-ACP in the cytosol. 13-methyl-3-hydroxy-tetra-decanoyl-ACP hydro-lyase (EC 4.2.1.0), no gene assigned.
- NADH + H+ + 13-methyl-trans-tetra-dec-2-enoyl-ACP → NAD + 13-methyl-tetra-decanoyl-ACP in the cytosol. 13-methyl-trans-tetra-dec-2-enoyl-ACP:NAD+ oxidoreductase (A-specific) (EC 1.3.1.0), no gene assigned.
- Malonyl-acyl-carrierprotein- + 13-methyl-tetra-decanoyl-ACP → CO2 + ACP + 15-methyl-3-oxo-hexa-decanoyl-ACP in the cytosol. 13-methyl-tetra-decanoyl-ACP:malonyl-[acyl-carrier-protein] C-acyltransferase (decarboxylating) (EC 2.3.1.0), no gene assigned.
- NADPH + H+ + 15-methyl-3-oxo-hexa-decanoyl-ACP → NADP + 15-methyl-3-hydroxy-hexa-decanoyl-ACP in the cytosol. 15-methyl-3-oxo-hexa-decanoyl-ACP:NADP+ oxidoreductase (EC 1.1.1.0), no gene assigned.
- 15-methyl-3-hydroxy-hexa-decanoyl-ACP → H2O + 15-methyl-trans-hexa-dec-2-enoyl-ACP in the cytosol. 15-methyl-3-hydroxy-hexa-decanoyl-ACP hydro-lyase (EC 4.2.1.0), no gene assigned.
- NADH + H+ + 15-methyl-trans-hexa-dec-2-enoyl-ACP → NAD + 15-methyl-hexa-decanoyl-ACP in the cytosol. 15-methyl-trans-hexa-dec-2-enoyl-ACP:NAD+ oxidoreductase (A-specific) (EC 1.3.1.0), no gene assigned.
- CoA + 2 H+ + 15-methyl-hexa-decanoyl-ACP → fa11coa + ACP in the cytosol. 15-methyl-hexa-decanoyl-ACP:[acyl-carrier-protein] transferase (EC 2.3.1.0), no gene assigned.
- NADPH + H+ + 14-methyl-3-oxo-hexa-decanoyl-ACP → NADP + 14-methyl-3-hydroxy-hexa-decanoyl-ACP in the cytosol. 14-methyl-3-oxo-hexa-decanoyl-ACP:NADP+ oxidoreductase (EC 1.1.1.0), no gene assigned.
- 14-methyl-3-hydroxy-hexa-decanoyl-ACP → H2O + 14-methyl-trans-hexa-dec-2-enoyl-ACP in the cytosol. 14-methyl-3-hydroxy-hexa-decanoyl-ACP hydro-lyase (EC 4.2.1.0), no gene assigned.
- NADH + H+ + 14-methyl-trans-hexa-dec-2-enoyl-ACP → NAD + 14-methyl-hexa-decanoyl-ACP in the cytosol. 14-methyl-trans-hexa-dec-2-enoyl-ACP:NAD+ oxidoreductase (A-specific) (EC 1.3.1.0), no gene assigned.
- CoA + 2 H+ + 14-methyl-hexa-decanoyl-ACP → fa12coa + ACP in the cytosol. 14-methyl-hexa-decanoyl-ACP:[acyl-carrier-protein] transferase (EC 2.3.1.0), no gene assigned.
- Malonyl-acyl-carrierprotein- + 4-methyl-hexanoyl-ACP → CO2 + ACP + 6-methyl-3-oxo-octanoyl-ACP in the cytosol. 4-methyl-hexanoyl-ACP:malonyl-[acyl-carrier-protein] C-acyltransferase (decarboxylating) (EC 2.3.1.0), no gene assigned.
- NADPH + H+ + 6-methyl-3-oxo-octanoyl-ACP → NADP + 6-methyl-3-hydroxy-octanoyl-ACP in the cytosol. 6-methyl-3-oxo-octanoyl-ACP:NADP+ oxidoreductase (EC 1.1.1.0), no gene assigned.
- 6-methyl-3-hydroxy-octanoyl-ACP → H2O + 6-methyl-trans-oct-2-enoyl-ACP in the cytosol. 6-methyl-3-hydroxy-octanoyl-ACP hydro-lyase (EC 4.2.1.0), no gene assigned.
- Malonyl-acyl-carrierprotein- + 8-methyl-decanoyl-ACP → CO2 + ACP + 10-methyl-3-oxo-dodecanoyl-ACP in the cytosol. 8-methyl-decanoyl-ACP:malonyl-[acyl-carrier-protein] C-acyltransferase (decarboxylating) (EC 2.3.1.0), no gene assigned.
- NADPH + H+ + 10-methyl-3-oxo-dodecanoyl-ACP → NADP + 10-methyl-3-hydroxy-dodecanoyl-ACP in the cytosol. 10-methyl-3-oxo-dodecanoyl-ACP:NADP+ oxidoreductase (EC 1.1.1.0), no gene assigned.
- 10-methyl-3-hydroxy-dodecanoyl-ACP → H2O + 10-methyl-trans-dodec-2-enoyl-ACP in the cytosol. 10-methyl-3-hydroxy-dodecanoyl-ACP hydro-lyase (EC 4.2.1.0), no gene assigned.
- NADH + H+ + 10-methyl-trans-dodec-2-enoyl-ACP → NAD + 10-methyl-dodecanoyl-ACP in the cytosol. 10-methyl-trans-dodec-2-enoyl-ACP:NAD+ oxidoreductase (A-specific) (EC 1.3.1.0), no gene assigned.
- Malonyl-acyl-carrierprotein- + 10-methyl-dodecanoyl-ACP → CO2 + ACP + 12-methyl-3-oxo-tetra-decanoyl-ACP in the cytosol. 10-methyl-dodecanoyl-ACP:malonyl-[acyl-carrier-protein] C-acyltransferase (decarboxylating) (EC 2.3.1.0), no gene assigned.
- NADPH + H+ + 12-methyl-3-oxo-tetra-decanoyl-ACP → NADP + 12-methyl-3-hydroxy-tetra-decanoyl-ACP in the cytosol. 12-methyl-3-oxo-tetra-decanoyl-ACP:NADP+ oxidoreductase (EC 1.1.1.0), no gene assigned.
- 12-methyl-3-hydroxy-tetra-decanoyl-ACP → H2O + 12-methyl-trans-tetra-dec-2-enoyl-ACP in the cytosol. 12-methyl-3-hydroxy-tetra-decanoyl-ACP hydro-lyase (EC 4.2.1.0), no gene assigned.
- NADH + H+ + 12-methyl-trans-tetra-dec-2-enoyl-ACP → NAD + 12-methyl-tetra-decanoyl-ACP in the cytosol. 12-methyl-trans-tetra-dec-2-enoyl-ACP:NAD+ oxidoreductase (A-specific) (EC 1.3.1.0), no gene assigned.
- NADPH + H+ + 4-methyl-3-oxo-hexanoyl-ACP → NADP + 4-methyl-3-hydroxy-hexanoyl-ACP in the cytosol. 4-methyl-3-oxo-hexanoyl-ACP:NADP+ oxidoreductase (EC 1.1.1.0), no gene assigned.
- 4-methyl-3-hydroxy-hexanoyl-ACP → H2O + 4-methyl-trans-hex-2-enoyl-ACP in the cytosol. 4-methyl-3-hydroxy-hexanoyl-ACP hydro-lyase (EC 4.2.1.0), no gene assigned.
- NADH + H+ + 4-methyl-trans-hex-2-enoyl-ACP → NAD + 4-methyl-hexanoyl-ACP in the cytosol. 4-methyl-trans-hex-2-enoyl-ACP:NAD+ oxidoreductase (A-specific) (EC 1.3.1.0), no gene assigned.
- NADPH + H+ + 8-methyl-3-oxo-decanoyl-ACP → NADP + 8-methyl-3-hydroxy-decanoyl-ACP in the cytosol. 8-methyl-3-oxo-decanoyl-ACP:NADP+ oxidoreductase (EC 1.1.1.0), no gene assigned.
- 8-methyl-3-hydroxy-decanoyl-ACP → H2O + 8-methyl-trans-dec-2-enoyl-ACP in the cytosol. 8-methyl-3-hydroxy-decanoyl-ACP hydro-lyase (EC 4.2.1.0), no gene assigned.
- NADH + H+ + 8-methyl-trans-dec-2-enoyl-ACP → NAD + 8-methyl-decanoyl-ACP in the cytosol. 8-methyl-trans-dec-2-enoyl-ACP:NAD+ oxidoreductase (A-specific) (EC 1.3.1.0), no gene assigned.